type IV lipoteichoic acid biosynthesis (S. pneumoniae) in Ectocarpus
Subsystem of phaeogem Ectocarpus sp6 SP, a genome-scale metabolic model of Ectocarpus. It holds 3 reactions and 10 genes.

- CTP + D-ribitol 5-phosphate + H+ => CDP-ribitol + diphosphate in the cytosol. CTP:D-ribitol-5-phosphate cytidylyltransferase, encoded by Ecto_sp6_S_contig261_8055_1 and Ecto_sp6_S_contig348_10279_1.
- choline + ATP => H+ + phosphocholine + ADP in the cytosol. choline kinase, encoded by (Ecto_sp6_S_contig21_6547_1) or (Ecto_sp6_S_contig49_12998_1) or (Ecto_sp6_S_contig54_14007_1) or (Ecto_sp6_S_contig119_1900_1) or (Ecto_sp6_S_contig86_17712_1 and Ecto_sp6_S_contig87_17849_1).
- CTP + phosphocholine + H+ => CDP-choline + diphosphate in the cytosol. CTP:choline-phosphate cytidylyltransferase, encoded by (Ecto_sp6_S_contig72_16392_1) or (Ecto_sp6_S_contig13_2764_1).